One subsystem of Rhodosporidium toruloides-GEM_v1.3.0 (ranaabarghout/kinGEMs), a genome-scale metabolic model of Rhodotorula toruloides NP11: 391 reactions and 240 genes (part 1 of 3).
The model file names no subsystems; reactions are grouped by the subsystem or pathway that their identifiers have in BiGG, VMH, KEGG or MetaCyc, so a group may be only a fragment of its pathway.

1. 2-dehydropantoate 2-reductase, EC 1.1.1.169
   2-dehydropantoate + H+ + NADPH -> (R)-pantoate + NADP(+)  (cytoplasm)
   Genes: RHTO_01031
   Note: Identified from homology, manual curation

2. pantothenate synthase, EC 6.3.2.1
   (R)-pantoate + ATP + beta-alanine -> (R)-pantothenate + AMP + diphosphate + H+  (cytoplasm)
   Genes: RHTO_03426
   Note: Included by getModelFromHomology

3. aldehyde dehydrogenase (acetaldehyde, NADP), EC 1.2.1.4
   acetaldehyde + H2O + NADP(+) -> acetate + 2 H+ + NADPH  (cytoplasm)
   Genes: RHTO_04310 or RHTO_04425 or RHTO_05838
   Note: Included by getModelFromHomology

4. acetyl-CoA synthetase, EC 6.2.1.1
   acetate + ATP + CoA -> acetyl-CoA + AMP + diphosphate  (cytoplasm)
   Genes: RHTO_08027
   Note: Included by getModelFromHomology

5. 2-isopropylmalate synthase, EC 2.3.3.13
   3-methyl-2-oxobutanoate + acetyl-CoA + H2O -> 2-isopropylmalate + CoA + H+  (cytoplasm)
   Genes: RHTO_03109
   Note: Included by getModelFromHomology

6. acetyl-CoA C-acetyltransferase, EC 2.3.1.9
   2 acetyl-CoA -> acetoacetyl-CoA + CoA  (cytoplasm)
   Genes: RHTO_02048
   Note: Included by getModelFromHomology

7. hydroxymethylglutaryl CoA synthase, EC 2.3.3.10
   acetoacetyl-CoA + acetyl-CoA + H2O -> 3-hydroxy-3-methylglutaryl-CoA + CoA + H+  (cytoplasm)
   Genes: RHTO_02305
   Note: Included by getModelFromHomology

8. hydroxymethylglutaryl CoA reductase, EC 1.1.1.34
   3-hydroxy-3-methylglutaryl-CoA + 2 H+ + 2 NADPH -> (R)-mevalonate + CoA + 2 NADP(+)  (cytoplasm)
   Genes: RHTO_04045
   Note: Included by getModelFromHomology

9. mevalonate kinase (atp), EC 2.7.1.36
   (R)-mevalonate + ATP -> (R)-5-phosphomevalonic acid + ADP + H+  (cytoplasm)
   Genes: RHTO_02122
   Note: Identified by MENECO to produce biomass components

10. phosphomevalonate kinase, EC 2.7.4.2
   (R)-5-phosphomevalonic acid + ATP -> (R)-5-diphosphomevalonic acid + ADP  (cytoplasm)
   Genes: RHTO_02073
   Note: Included by getModelFromHomology

11. mevalonate pyrophoshate decarboxylase, EC 4.1.1.33
   (R)-5-diphosphomevalonic acid + ATP -> ADP + CO2 + isopentenyl diphosphate + phosphate  (cytoplasm)
   Genes: RHTO_06005
   Note: Included by getModelFromHomology

12. dimethylallyltranstransferase, EC 2.5.1.1, 2.5.1.10
   isopentenyl diphosphate + prenyl diphosphate(3-) -> diphosphate + geranyl diphosphate  (cytoplasm)
   Genes: RHTO_01660
   Note: Included by getModelFromHomology

13. geranyltranstransferase, EC 2.5.1.1, 2.5.1.10
   geranyl diphosphate + isopentenyl diphosphate -> farnesyl diphosphate + diphosphate  (cytoplasm)
   Genes: RHTO_01660
   Note: Included by getModelFromHomology

14. farnesyltranstransferase, EC 2.5.1.-, 2.5.1.1, 2.5.1.10, 2.5.1.29
   farnesyl diphosphate + isopentenyl diphosphate -> geranylgeranyl diphosphate + diphosphate  (cytoplasm)
   Genes: RHTO_02504
   Note: Included by getModelFromHomology

15. squalene synthase, EC 2.5.1.21
   2 farnesyl diphosphate + H+ + NADPH -> 2 diphosphate + NADP(+) + squalene  (cytoplasm)
   Genes: RHTO_02590
   Note: Included by getModelFromHomology

16. aldehyde dehydrogenase (indole-3-acetaldehyde, NADP), EC 1.2.1.4
   H2O + indol-3-ylacetaldehyde + NADP(+) -> 2 H+ + indole-3-acetate + NADPH  (cytoplasm)
   Genes: RHTO_04310 or RHTO_04425 or RHTO_05838
   Note: Included by getModelFromHomology

17. glucose 6-phosphate dehydrogenase, EC 1.1.1.49
   D-glucose 6-phosphate + NADP(+) -> 6-O-phosphono-D-glucono-1,5-lactone + H+ + NADPH  (cytoplasm)
   Genes: RHTO_07853
   Note: Included by getModelFromHomology

18. 6-phosphogluconolactonase, EC 3.1.1.31
   6-O-phosphono-D-glucono-1,5-lactone + H2O -> 6-phospho-D-gluconate + H+  (cytoplasm)
   Genes: RHTO_07939
   Note: Included by getModelFromHomology

19. phosphogluconate dehydrogenase, EC 1.1.1.44
   6-phospho-D-gluconate + NADP(+) -> CO2 + D-ribulose 5-phosphate + NADPH  (cytoplasm)
   Genes: RHTO_02788
   Note: Included by getModelFromHomology

20. 3,4-dihydroxy-2-butanone-4-phosphate synthase, EC 4.1.99.12
   D-ribulose 5-phosphate -> 2-hydroxy-3-oxobutyl phosphate + formate + H+  (cytoplasm)
   Genes: RHTO_05534
   Note: Included by getModelFromHomology

21. riboflavin synthase, EC 2.5.1.78
   2-hydroxy-3-oxobutyl phosphate + 5-amino-6-(D-ribitylamino)uracil -> 6,7-dimethyl-8-(1-D-ribityl)lumazine + 2 H2O + phosphate  (cytoplasm)
   Genes: RHTO_04229
   Note: Included by getModelFromHomology

22. riboflavin synthase, EC 2.5.1.9
   2 6,7-dimethyl-8-(1-D-ribityl)lumazine -> 5-amino-6-(D-ribitylamino)uracil + riboflavin  (cytoplasm)
   Genes: RHTO_04903
   Note: Included by getModelFromHomology

23. riboflavin kinase, EC 2.7.1.26
   ATP + riboflavin -> ADP + FMN + H+  (cytoplasm)
   Genes: RHTO_01320
   Note: Included by getModelFromHomology

24. FMN adenylyltransferase, EC 2.7.7.2
   ATP + FMN + H+ -> diphosphate + FAD  (cytoplasm)
   Genes: RHTO_00614
   Note: Included by getModelFromHomology

25. ribose-5-phosphate isomerase, EC 5.3.1.6
   D-ribulose 5-phosphate -> ribose-5-phosphate  (cytoplasm)
   Genes: RHTO_06311
   Note: Included by getModelFromHomology

26. phosphoribosylpyrophosphate synthetase, EC 2.7.6.1
   ATP + ribose-5-phosphate -> AMP + H+ + PRPP  (cytoplasm)
   Genes: RHTO_02591 or RHTO_04328
   Note: Included by getModelFromHomology

27. anthranilate phosphoribosyltransferase, EC 2.4.2.18
   anthranilate + PRPP -> diphosphate + N-(5-phospho-beta-D-ribosyl)anthranilate  (cytoplasm)
   Genes: RHTO_07763
   Note: Included by getModelFromHomology

28. phosphoribosylanthranilate isomerase, EC 5.3.1.24
   N-(5-phospho-beta-D-ribosyl)anthranilate -> 1-(2-carboxyphenylamino)-1-deoxy-D-ribulose 5-phosphate  (cytoplasm)
   Genes: RHTO_02564
   Note: Identified from homology to Yarrowia lipolytica

29. indole-3-glycerol-phosphate synthase, EC 4.1.1.48, 4.1.3.27
   1-(2-carboxyphenylamino)-1-deoxy-D-ribulose 5-phosphate + H+ -> 1-C-(indol-3-yl)glycerol 3-phosphate + CO2 + H2O  (cytoplasm)
   Genes: RHTO_02564
   Note: Included by getModelFromHomology

30. tryptophan synthase (indoleglycerol phosphate), EC 4.2.1.20
   1-C-(indol-3-yl)glycerol 3-phosphate + L-serine -> glyceraldehyde 3-phosphate + H2O + L-tryptophan  (cytoplasm)
   Genes: RHTO_04213 or RHTO_04214
   Note: Included by getModelFromHomology

31. glyceraldehyde-3-phosphate dehydrogenase, EC 1.2.1.12
   glyceraldehyde 3-phosphate + NAD + phosphate -> 1,3-bisphospho-D-glycerate + H+ + NADH  (cytoplasm)
   Genes: RHTO0S_19e00408g or RHTO_01292 or RHTO_03746
   Note: Included by getModelFromHomology

32. diphosphoglyceromutase, EC 5.4.2.11
   1,3-bisphospho-D-glycerate -> 2,3-bisphospho-D-glyceric acid + H+  (cytoplasm)
   Genes: RHTO_07773
   Note: Included by getModelFromHomology

33. phosphoglycerate kinase, EC 2.7.2.3
   1,3-bisphospho-D-glycerate + ADP -> 3-phosphonato-D-glycerate(3-) + ATP  (cytoplasm)
   Genes: RHTO0S_30e00254g or RHTO_00033
   Note: Included by getModelFromHomology

34. phosphoglycerate mutase, EC 5.4.2.11
   3-phosphonato-D-glycerate(3-) -> 2-phospho-D-glyceric acid  (cytoplasm)
   Genes: RHTO_04793 or RHTO_07535 or RHTO_07773
   Note: Included by getModelFromHomology

35. enolase, EC 4.2.1.11
   2-phospho-D-glyceric acid -> H2O + phosphoenolpyruvate  (cytoplasm)
   Genes: RHTO_00323
   Note: Included by getModelFromHomology

36. 3-deoxy-D-arabino-heptulosonate 7-phosphate synthetase, EC 2.5.1.54
   D-erythrose 4-phosphate + H2O + phosphoenolpyruvate -> 7-phospho-2-dehydro-3-deoxy-D-arabino-heptonic acid + phosphate  (cytoplasm)
   Genes: RHTO_02272 or RHTO_03757
   Note: Included by getModelFromHomology

37. 3-dehydroquinate synthase, EC 1.1.1.25, 2.5.1.19, 2.7.1.71, 4.2.1.10, 4.2.3.4
   7-phospho-2-dehydro-3-deoxy-D-arabino-heptonic acid -> 3-dehydroquinate + phosphate  (cytoplasm)
   Genes: RHTO_01057
   Note: Included by getModelFromHomology

38. 3-dehydroquinate dehydratase, EC 1.1.1.25, 2.5.1.19, 2.7.1.71, 4.2.1.10, 4.2.3.4
   3-dehydroquinate -> 3-dehydroshikimate + H2O  (cytoplasm)
   Genes: RHTO_01057
   Note: Included by getModelFromHomology

39. shikimate dehydrogenase, EC 1.1.1.25, 2.5.1.19, 2.7.1.71, 4.2.1.10, 4.2.3.4
   3-dehydroshikimate + H+ + NADPH -> NADP(+) + shikimate  (cytoplasm)
   Genes: RHTO_01057
   Note: Included by getModelFromHomology

40. isocitrate dehydrogenase (NADP), EC 1.1.1.42
   isocitrate + NADP(+) -> 2-oxoglutarate + CO2 + NADPH  (cytoplasm)
   Genes: RHTO_04315
   Note: Included by getModelFromHomology

41. aspartate transaminase, EC 2.6.1.1
   2-oxoglutarate + L-aspartate -> L-glutamate + oxaloacetate  (cytoplasm)
   Genes: RHTO_00425
   Note: Included by getModelFromHomology

42. 2-aminoadipate transaminase, EC 2.6.1.39, 2.6.1.57, 2.6.1.7
   2-oxoadipic acid + L-glutamate -> 2-oxoglutarate + L-2-aminoadipate  (cytoplasm)
   Genes: RHTO_07353
   Note: Included by getModelFromHomology

43. glutamate synthase (NADH2), EC 1.4.1.14
   2-oxoglutarate + H+ + L-glutamine + NADH -> 2 L-glutamate + NAD  (cytoplasm)
   Genes: RHTO_00025
   Note: Included by getModelFromHomology

44. glutamate decarboxylase, EC 4.1.1.15
   H+ + L-glutamate -> CO2 + gamma-aminobutyrate  (cytoplasm)
   Genes: RHTO_01440
   Note: Included by getModelFromHomology

45. glutamyl-tRNA synthetase, EC 6.1.1.17
   ATP + L-glutamate + tRNA(Glu) -> AMP + diphosphate + Glu-tRNA(Glu)  (cytoplasm)
   Genes: RHTO_03621
   Note: Included by getModelFromHomology

46. histidinol-phosphate transaminase, EC 2.6.1.9
   3-(imidazol-4-yl)-2-oxopropyl dihydrogen phosphate + L-glutamate -> 2-oxoglutarate + L-histidinol phosphate  (cytoplasm)
   Genes: RHTO_06254
   Note: Included by getModelFromHomology

47. isoleucine transaminase, EC 2.6.1.42
   2-oxoglutarate + L-isoleucine -> (S)-3-methyl-2-oxopentanoate + L-glutamate  (cytoplasm)
   Genes: RHTO_05760
   Note: Included by getModelFromHomology

48. 3-methyl-2-oxopentanoate decarboxylase, EC 4.1.1.-, 4.1.1.1, 4.1.1.43, 4.1.1.74
   (S)-3-methyl-2-oxopentanoate + H+ -> 2-methylbutanal + CO2  (cytoplasm)
   Genes: RHTO_00098
   Note: Included by getModelFromHomology

49. aldehyde dehydrogenase (2-methylbutanol, NAD), EC 1.1.1.-, 1.1.1.1, 1.1.1.284
   2-methylbutanal + H+ + NADH -> 2-methylbutanol + NAD  (cytoplasm)
   Genes: RHTO_03062 or RHTO_03098 or RHTO_03559
   Note: Included by getModelFromHomology

50. aldehyde dehydrogenase (2-methylbutanol, NADP), EC 1.1.1.-, 1.1.1.2
   2-methylbutanal + H+ + NADPH -> 2-methylbutanol + NADP(+)  (cytoplasm)
   Genes: RHTO_00641 or RHTO_01922 or RHTO_01930 or RHTO_03963 or RHTO_06555 or RHTO_07249 or RHTO_07889
   Note: Included by getModelFromHomology

51. prephenate dehydrogenase (NADP), EC 1.3.1.13
   NADP(+) + prephenate -> 3-(4-hydroxyphenyl)pyruvate + CO2 + NADPH  (cytoplasm)
   Genes: RHTO_05944
   Note: Included by getModelFromHomology

52. tyrosine transaminase, EC 2.6.1.39, 2.6.1.57
   3-(4-hydroxyphenyl)pyruvate + L-glutamate -> 2-oxoglutarate + L-tyrosine  (cytoplasm)
   Genes: RHTO_00143 or RHTO_07034
   Note: Identified by MENECO to produce biomass components

53. L-erythro-4-hydroxyglutamate:2-oxoglutarate aminotransferase, EC 2.6.1.1
   2-oxoglutarate + erythro-4-hydroxy-L-glutamic acid -> 4-hydroxy-2-oxoglutarate + L-glutamate  (cytoplasm)
   Genes: RHTO_00425
   Note: Included by getModelFromHomology

54. saccharopine dehydrogenase (NADP, L-glutamate forming), EC 1.5.1.10
   H+ + L-allysine + L-glutamate + NADPH -> H2O + L-saccharopine + NADP(+)  (cytoplasm)
   Genes: RHTO_04540
   Note: Included by getModelFromHomology

55. saccharopine dehydrogenase (NAD, L-lysine forming), EC 1.5.1.7
   H2O + L-saccharopine + NAD -> 2-oxoglutarate + H+ + L-lysine + NADH  (cytoplasm)
   Genes: RHTO_03579
   Note: Included by getModelFromHomology

56. leucine transaminase, EC 2.6.1.42
   2-oxoglutarate + L-leucine -> 4-methyl-2-oxopentanoate + L-glutamate  (cytoplasm)
   Genes: RHTO_05760
   Note: Included by getModelFromHomology

57. 4-methyl-2-oxopentanoate decarboxylase, EC 4.1.1.-
   4-methyl-2-oxopentanoate + H+ -> 3-methylbutanal + CO2  (cytoplasm)
   Genes: RHTO_00098
   Note: Identified from homology to Yarrowia lipolytica

58. aldehyde dehydrogenase (isoamyl alcohol, NAD), EC 1.1.1.-, 1.1.1.1, 1.1.1.284
   3-methylbutanal + H+ + NADH -> isoamylol + NAD  (cytoplasm)
   Genes: RHTO_03062 or RHTO_03098 or RHTO_03559
   Note: Included by getModelFromHomology

59. aldehyde dehydrogenase (isoamyl alcohol, NADP), EC 1.1.1.2
   3-methylbutanal + H+ + NADPH -> isoamylol + NADP(+)  (cytoplasm)
   Genes: RHTO_01922 or RHTO_01930 or RHTO_07249 or RHTO_07889
   Note: Included by getModelFromHomology

60. ornithine transaminase, EC 2.6.1.13
   2-oxoglutarate + ornithine -> L-glutamate + L-glutamic 5-semialdehyde  (cytoplasm)
   Genes: RHTO_02358
   Note: Included by getModelFromHomology

61. phenylalanine transaminase, EC 2.6.1.39, 2.6.1.57
   2-oxoglutarate + L-phenylalanine -> keto-phenylpyruvate + L-glutamate  (cytoplasm)
   Genes: RHTO_00143 or RHTO_07034
   Note: Identified by MENECO to produce biomass components

62. tryptophan transaminase, EC 2.6.1.57, 2.6.1.7
   keto-phenylpyruvate + L-tryptophan -> indole-3-pyruvate + L-phenylalanine  (cytoplasm)
   Genes: RHTO_07034
   Note: Identified by MENECO to produce biomass components

63. indole-3-pyruvate decarboxylase, EC 4.1.1.-, 4.1.1.1, 4.1.1.43, 4.1.1.74
   H+ + indole-3-pyruvate -> CO2 + indol-3-ylacetaldehyde  (cytoplasm)
   Genes: RHTO_00098
   Note: Included by getModelFromHomology

64. aldehyde dehydrogenase (tryptophol, NAD), EC 1.1.1.-, 1.1.1.1, 1.1.1.284
   H+ + indol-3-ylacetaldehyde + NADH -> NAD + tryptophol  (cytoplasm)
   Genes: RHTO_03062 or RHTO_03098 or RHTO_03559
   Note: Included by getModelFromHomology

65. phenylalanine transaminase, EC 2.6.1.57, 2.6.1.7
   L-phenylalanine + pyruvate -> keto-phenylpyruvate + L-alanine  (cytoplasm)
   Genes: RHTO_07034
   Note: Identified by MENECO to produce biomass components

66. alanine glyoxylate aminotransferase, EC 2.6.1.44
   glyoxylate + L-alanine -> L-glycine + pyruvate  (cytoplasm)
   Genes: RHTO_05191
   Note: Included by getModelFromHomology

67. phosphoribosylglycinamidine synthetase, EC 6.3.3.1, 6.3.4.13
   5-phosphoribosylamine + ATP + L-glycine -> 5-phospho-ribosyl-glycineamide + ADP + H+ + phosphate  (cytoplasm)
   Genes: RHTO_01050
   Note: Included by getModelFromHomology

68. glycinamide ribotide transformylase, EC 2.1.2.2
   10-formyl-THF + 5-phospho-ribosyl-glycineamide -> 5'-phosphoribosyl-N-formylglycineamide + H+ + THF  (cytoplasm)
   Genes: RHTO_01888
   Note: Included by getModelFromHomology

69. 5'-phosphoribosylformyl glycinamidine synthetase, EC 6.3.5.3
   5'-phosphoribosyl-N-formylglycineamide + ATP + H2O + L-glutamine -> 5'-phosphoribosyl-N-formylglycineamidine + ADP + H+ + L-glutamate + phosphate  (cytoplasm)
   Genes: RHTO_02389
   Note: Included by getModelFromHomology

70. phopshoribosylaminoimidazole synthetase, EC 6.3.3.1, 6.3.4.13
   5'-phosphoribosyl-N-formylglycineamidine + ATP -> 5'-phosphoribosyl-5-aminoimidazole + ADP + 2 H+ + phosphate  (cytoplasm)
   Genes: RHTO_01050
   Note: Included by getModelFromHomology

71. phosphoribosylaminoimidazole-carboxylase, EC 4.1.1.21
   5'-phosphoribosyl-5-aminoimidazole + ATP + CO2 + H2O -> ADP + H+ + phosphate + phosphoribosyl-carboxy-aminoimidazole  (cytoplasm)
   Genes: RHTO_02297
   Note: Included by getModelFromHomology

72. phosphoribosyl amino imidazolesuccinocarbozamide synthetase, EC 6.3.2.6
   ATP + L-aspartate + phosphoribosyl-carboxy-aminoimidazole -> 5'-phosphoribosyl-4-(N-succinocarboxamide)-5-aminoimidazole + ADP + H+ + phosphate  (cytoplasm)
   Genes: RHTO_04173
   Note: Included by getModelFromHomology

73. adenylosuccinate lyase (AICAR), EC 4.3.2.2
   5'-phosphoribosyl-4-(N-succinocarboxamide)-5-aminoimidazole -> AICAR + fumarate  (cytoplasm)
   Genes: RHTO_00111
   Note: Included by getModelFromHomology

74. phosphoribosylaminoimidazolecarboxamide formyltransferase, EC 2.1.2.3, 3.5.4.10
   10-formyl-THF + AICAR -> phosphoribosyl-formamido-carboxamide + THF  (cytoplasm)
   Genes: RHTO_04819
   Note: Included by getModelFromHomology

75. inosine monophosphate cyclohydrolase, EC 2.1.2.3, 3.5.4.10
   phosphoribosyl-formamido-carboxamide -> H2O + IMP  (cytoplasm)
   Genes: RHTO_04819
   Note: Included by getModelFromHomology

76. IMP dehydrogenase, EC 1.1.1.205
   H2O + IMP + NAD -> H+ + NADH + xanthosine-5-phosphate  (cytoplasm)
   Genes: RHTO_05912
   Note: Included by getModelFromHomology

77. glycine hydroxymethyltransferase, EC 2.1.2.1
   L-serine + THF -> 5,10-methylenetetrahydrofolate + H2O + L-glycine  (cytoplasm)
   Genes: RHTO_04131
   Note: Included by getModelFromHomology

78. fumarase, cytoplasmic, EC 4.2.1.2
   fumarate + H2O -> (S)-malate  (cytoplasm)
   Genes: RHTO_05746
   Note: Included by getModelFromHomology

79. malate dehydrogenase, cytoplasmic, EC 1.1.1.37
   (S)-malate + NAD -> H+ + NADH + oxaloacetate  (cytoplasm)
   Genes: RHTO_03745
   Note: Included by getModelFromHomology

80. phosphoenolpyruvate carboxykinase, EC 4.1.1.49
   ATP + oxaloacetate -> ADP + CO2 + phosphoenolpyruvate  (cytoplasm)
   Genes: RHTO_07480
   Note: Included by getModelFromHomology

81. 3-phosphoshikimate 1-carboxyvinyltransferase, EC 1.1.1.25, 2.5.1.19, 2.7.1.71, 4.2.1.10, 4.2.3.4
   3-phosphoshikimic acid + phosphoenolpyruvate -> 5-O-(1-carboxyvinyl)-3-phosphoshikimic acid + phosphate  (cytoplasm)
   Genes: RHTO_01057
   Note: Included by getModelFromHomology

82. chorismate synthase, EC 4.2.3.5
   5-O-(1-carboxyvinyl)-3-phosphoshikimic acid -> chorismate + phosphate  (cytoplasm)
   Genes: RHTO_05784
   Note: Included by getModelFromHomology

83. anthranilate synthase, EC 4.1.3.27
   chorismate + L-glutamine -> anthranilate + H+ + L-glutamate + pyruvate  (cytoplasm)
   Genes: RHTO_02730 and RHTO_02564
   Note: Included by getModelFromHomology

84. pyruvate decarboxylase, EC 4.1.1.-, 4.1.1.1, 4.1.1.43, 4.1.1.74
   H+ + pyruvate -> acetaldehyde + CO2  (cytoplasm)
   Genes: RHTO_00098
   Note: Included by getModelFromHomology

85. acetaldehyde condensation, EC 4.1.1.-, 4.1.1.1, 4.1.1.43, 4.1.1.74
   2 acetaldehyde -> (R)-acetoin  (cytoplasm)
   Genes: RHTO_00098
   Note: Included by getModelFromHomology

86. pyruvate decarboxylase (acetoin-forming), EC 4.1.1.-, 4.1.1.1, 4.1.1.43, 4.1.1.74
   acetaldehyde + H+ + pyruvate -> (R)-acetoin + CO2  (cytoplasm)
   Genes: RHTO_00098
   Note: Included by getModelFromHomology

87. alcohol dehydrogenase, (acetaldehyde to ethanol), EC 1.1.1.1
   acetaldehyde + H+ + NADH -> ethanol + NAD  (cytoplasm)
   Genes: RHTO_03062 or RHTO_03098
   Note: Included by getModelFromHomology

88. alcohol dehydrogenase (ethanol to acetaldehyde), EC 1.1.1.1
   ethanol + NAD -> acetaldehyde + H+ + NADH  (cytoplasm)
   Genes: RHTO_03062
   Note: Included by getModelFromHomology

89. acetaldehyde dehydrogenase, EC 1.2.1.3
   acetaldehyde + H2O + NAD -> acetate + H+ + NADH  (cytoplasm)
   Genes: RHTO0S_21e01882g or RHTO_02062 or RHTO_04310 or RHTO_04425 or RHTO_05680 or RHTO_05838
   Note: Included by getModelFromHomology

90. chorismate mutase, EC 5.4.99.5
   chorismate -> prephenate  (cytoplasm)
   Genes: RHTO_03895
   Note: Included by getModelFromHomology

91. prephenate dehydratase, EC 4.2.1.51
   H+ + prephenate -> CO2 + H2O + keto-phenylpyruvate  (cytoplasm)
   Genes: RHTO_03474
   Note: Included by getModelFromHomology

92. pyruvate kinase, EC 2.7.1.40
   ADP + H+ + phosphoenolpyruvate -> ATP + pyruvate  (cytoplasm)
   Genes: RHTO_01610
   Note: Included by getModelFromHomology

93. tyrosine transaminase, EC 2.6.1.57, 2.6.1.7
   3-(4-hydroxyphenyl)pyruvate + L-alanine -> L-tyrosine + pyruvate  (cytoplasm)
   Genes: RHTO_07034
   Note: Identified by MENECO to produce biomass components

94. tryptophan transaminase, EC 2.6.1.39, 2.6.1.57
   2-oxoglutarate + L-tryptophan -> indole-3-pyruvate + L-glutamate  (cytoplasm)
   Genes: RHTO_00143 or RHTO_07034
   Note: Identified by MENECO to produce biomass components

95. valine transaminase, EC 2.6.1.42
   2-oxoglutarate + L-valine -> 3-methyl-2-oxobutanoate + L-glutamate  (cytoplasm)
   Genes: RHTO_05760
   Note: Included by getModelFromHomology

96. 3-methyl-2-oxobutanoate decarboxylase, EC 4.1.1.-, 4.1.1.1, 4.1.1.43, 4.1.1.74
   3-methyl-2-oxobutanoate + H+ -> CO2 + isobutyraldehyde  (cytoplasm)
   Genes: RHTO_00098
   Note: Included by getModelFromHomology

97. aldehyde dehydrogenase (isobutyl alcohol, NAD), EC 1.1.1.-, 1.1.1.1, 1.1.1.284
   H+ + isobutyraldehyde + NADH -> isobutanol + NAD  (cytoplasm)
   Genes: RHTO_03062 or RHTO_03098 or RHTO_03559
   Note: Included by getModelFromHomology

98. aldehyde dehydrogenase (isobutyl alcohol, NADP), EC 1.1.1.2
   H+ + isobutyraldehyde + NADPH -> isobutanol + NADP(+)  (cytoplasm)
   Genes: RHTO_01922 or RHTO_01930 or RHTO_07249 or RHTO_07889
   Note: Included by getModelFromHomology

99. histidinol-phosphatase, EC 3.1.3.15
   H2O + L-histidinol phosphate -> L-histidinol + phosphate  (cytoplasm)
   Genes: RHTO_06924
   Note: Included by getModelFromHomology

100. histidinol dehydrogenase, EC 1.1.1.23, 3.5.4.19, 3.6.1.31
   H2O + L-histidinol + 2 NAD -> 3 H+ + L-histidine + 2 NADH  (cytoplasm)
   Genes: RHTO_00518
   Note: Included by getModelFromHomology

101. L-aminoadipate-semialdehyde dehydrogenase (NADPH), EC 1.2.1.31, 1.2.1.95, 2.7.8.7
   ATP + H+ + L-2-aminoadipate + NADPH -> AMP + diphosphate + L-allysine + NADP(+)  (cytoplasm)
   Genes: RHTO_01494 and RHTO_06911
   Note: Identified by MENECO to produce biomass components

102. shikimate kinase, EC 1.1.1.25, 2.5.1.19, 2.7.1.71, 4.2.1.10, 4.2.3.4
   ATP + shikimate -> 3-phosphoshikimic acid + ADP + H+  (cytoplasm)
   Genes: RHTO_01057
   Note: Included by getModelFromHomology

103. transaldolase, EC 2.2.1.2
   glyceraldehyde 3-phosphate + sedoheptulose 7-phosphate -> D-erythrose 4-phosphate + D-fructose 6-phosphate  (cytoplasm)
   Genes: RHTO_06955
   Note: Included by getModelFromHomology

104. transketolase 2, EC 2.2.1.1
   D-erythrose 4-phosphate + D-xylulose 5-phosphate -> D-fructose 6-phosphate + glyceraldehyde 3-phosphate  (cytoplasm)
   Genes: RHTO_03248 or RHTO_03251
   Note: Included by getModelFromHomology

105. phosphofructokinase, EC 2.7.1.11
   ATP + D-fructose 6-phosphate -> ADP + D-fructose 1,6-bisphosphate + H+  (cytoplasm)
   Genes: RHTO_00494
   Note: Included by getModelFromHomology

106. fructose-bisphosphatase, EC 3.1.3.11
   D-fructose 1,6-bisphosphate + H2O -> D-fructose 6-phosphate + phosphate  (cytoplasm)
   Genes: RHTO_03046
   Note: Included by getModelFromHomology

107. fructose-bisphosphate aldolase, EC 4.1.2.13
   D-fructose 1,6-bisphosphate -> dihydroxyacetone phosphate + glyceraldehyde 3-phosphate  (cytoplasm)
   Genes: RHTO_03043
   Note: Included by getModelFromHomology

108. glycerol-3-phosphate dehydrogenase (NAD), EC 1.1.1.8
   dihydroxyacetone phosphate + H+ + NADH -> glycerol 3-phosphate + NAD  (cytoplasm)
   Genes: RHTO_02273 or RHTO_08013
   Note: Included by getModelFromHomology

109. triose-phosphate isomerase, EC 5.3.1.1
   dihydroxyacetone phosphate -> glyceraldehyde 3-phosphate  (cytoplasm)
   Genes: RHTO_01329
   Note: Included by getModelFromHomology

110. ATP phosphoribosyltransferase, EC 2.4.2.17
   ATP + PRPP -> 5-phosphoribosyl-ATP + diphosphate  (cytoplasm)
   Genes: RHTO_07750
   Note: Included by getModelFromHomology

111. phosphoribosyl-ATP pyrophosphatase, EC 1.1.1.23, 3.5.4.19, 3.6.1.31
   5-phosphoribosyl-ATP + H2O -> 1-(5-phosphoribosyl)-5'-AMP + diphosphate + H+  (cytoplasm)
   Genes: RHTO_00514
   Note: Included by getModelFromHomology

112. phosphoribosyl-AMP cyclohydrolase, EC 1.1.1.23, 3.5.4.19, 3.6.1.31
   1-(5-phosphoribosyl)-5'-AMP + H2O -> 1-(5-phospho-D-ribosyl)-5-[(5-phospho-D-ribosylamino)methylideneamino]imidazole-4-carboxamide  (cytoplasm)
   Genes: RHTO_00514
   Note: Included by getModelFromHomology

113. 1-(5-phosphoribosyl)-5-[(5-phosphoribosylamino)methylideneamino)imidazole-4-carboxamide isomerase, EC 5.3.1.16
   1-(5-phospho-D-ribosyl)-5-[(5-phospho-D-ribosylamino)methylideneamino]imidazole-4-carboxamide -> 5-[(5-phospho-1-deoxy-D-ribulos-1-ylamino)methylideneamino]-1-(5-phospho-D-ribosyl)imidazole-4-carboxamide  (cytoplasm)
   Genes: RHTO_00551
   Note: Included by getModelFromHomology

114. Imidazole-glycerol-3-phosphate synthase, EC 2.4.2.-, 4.1.3.-
   5-[(5-phospho-1-deoxy-D-ribulos-1-ylamino)methylideneamino]-1-(5-phospho-D-ribosyl)imidazole-4-carboxamide + L-glutamine -> AICAR + D-erythro-1-(imidazol-4-yl)glycerol 3-phosphate + H+ + L-glutamate  (cytoplasm)
   Genes: RHTO_00280
   Note: Included by getModelFromHomology

115. imidazoleglycerol-phosphate dehydratase, EC 4.2.1.19
   D-erythro-1-(imidazol-4-yl)glycerol 3-phosphate -> 3-(imidazol-4-yl)-2-oxopropyl dihydrogen phosphate + H2O  (cytoplasm)
   Genes: RHTO_02077
   Note: Included by getModelFromHomology

116. guanine phosphoribosyltransferase, EC 2.4.2.8
   guanine + PRPP -> diphosphate + GMP  (cytoplasm)
   Genes: RHTO_04846
   Note: Included by getModelFromHomology

117. hypoxanthine phosphoribosyltransferase (Hypoxanthine), EC 2.4.2.8
   hypoxanthine + PRPP -> diphosphate + IMP  (cytoplasm)
   Genes: RHTO_04846
   Note: Included by getModelFromHomology

118. phosphoribosylpyrophosphate amidotransferase, EC 2.4.2.14
   H2O + L-glutamine + PRPP -> 5-phosphoribosylamine + diphosphate + L-glutamate  (cytoplasm)
   Genes: RHTO_02924
   Note: Included by getModelFromHomology

119. transketolase 1, EC 2.2.1.1
   D-xylulose 5-phosphate + ribose-5-phosphate -> glyceraldehyde 3-phosphate + sedoheptulose 7-phosphate  (cytoplasm)
   Genes: RHTO_03248 or RHTO_03251
   Note: Included by getModelFromHomology

120. phosphofructokinase (s7p), EC 2.7.1.11
   ATP + sedoheptulose 7-phosphate -> ADP + H+ + sedoheptulose 1,7-bisphosphate  (cytoplasm)
   Genes: RHTO_00494
   Note: Included by getModelFromHomology

121. sedoheptulose 1,7-bisphosphate D-glyceraldehyde-3-phosphate-lyase, EC 4.1.2.13
   sedoheptulose 1,7-bisphosphate -> D-erythrose 4-phosphate + dihydroxyacetone phosphate  (cytoplasm)
   Genes: RHTO_03043
   Note: Included by getModelFromHomology

122. sedoheptulose bisphosphatase, EC 3.1.3.37
   sedoheptulose 1,7-bisphosphate -> phosphate + sedoheptulose 7-phosphate  (cytoplasm)
   Genes: RHTO_05036
   Note: Included by getModelFromHomology

123. ribulose 5-phosphate 3-epimerase, EC 5.1.3.1
   D-ribulose 5-phosphate -> D-xylulose 5-phosphate  (cytoplasm)
   Genes: RHTO_05984
   Note: Included by getModelFromHomology

124. isopentenyl-diphosphate D-isomerase, EC 5.3.3.2
   isopentenyl diphosphate -> prenyl diphosphate(3-)  (cytoplasm)
   Genes: RHTO_05138
   Note: Included by getModelFromHomology

125. mevalonate kinase (ctp), EC 2.7.1.36
   (R)-mevalonate + CTP -> (R)-5-phosphomevalonic acid + CDP + H+  (cytoplasm)
   Genes: RHTO_02122
   Note: Identified by MENECO to produce biomass components

126. nucleoside diphosphate kinase, EC 2.7.4.6
   ATP + CDP -> ADP + CTP  (cytoplasm)
   Genes: RHTO_03292
   Note: Included by getModelFromHomology

127. mevalonate kinase (gtp), EC 2.7.1.36
   (R)-mevalonate + GTP -> (R)-5-phosphomevalonic acid + GDP + H+  (cytoplasm)
   Genes: RHTO_02122
   Note: Identified by MENECO to produce biomass components

128. mevalonate kinase (UTP), EC 2.7.1.36
   (R)-mevalonate + UTP -> (R)-5-phosphomevalonic acid + H+ + UDP  (cytoplasm)
   Genes: RHTO_02122
   Note: Identified by MENECO to produce biomass components

129. acetyl-CoA carboxylase, reaction, EC 6.3.4.14
   acetyl-CoA + ATP + bicarbonate -> ADP + H+ + malonyl-CoA + phosphate  (cytoplasm)
   Genes: RHTO_02161 and RHTO_02004
   Note: Identified from homology to Yarrowia lipolytica

130. malate synthase, EC 2.3.3.9
   acetyl-CoA + glyoxylate + H2O -> (S)-malate + CoA + H+  (cytoplasm)
   Genes: RHTO_01459
   Note: Included by getModelFromHomology

131. 2-deoxy-D-arabino-heptulosonate 7-phosphate synthetase, EC 2.5.1.54
   D-erythrose 4-phosphate + H2O + phosphoenolpyruvate -> 7-phospho-2-dehydro-3-deoxy-D-arabino-heptonic acid + phosphate  (mitochondrion)
   Genes: RHTO_02272 or RHTO_03757
   Note: Included by getModelFromHomology

Subsystem: Biosynthesis of secondary metabolites